One subsystem of The Consensus Genome-Scale Metabolic Model of Yeast (hongzhonglu/digital_cell_course), a genome-scale metabolic model of Saccharomyces cerevisiae S288C: 3 reactions and 2 genes.

1. itaconate-CoA ligase (ADP-forming), EC 6.2.1.5
   ATP + coenzyme A + itaconate <-> ADP + itaconyl-CoA + phosphate  (mitochondrion)
   Genes: LSC2 [YGR244C] and LSC1 [YOR142W]
   Evidence: PMID 9874242

2. spontaneous cis-aconitate(3-) to trans-aconitate
   cis-aconitate <-> trans-aconitate  (mitochondrion)
   Evidence: PMID 11329290

3. spontaneous cis-aconitate(3-) to trans-aconitate
   cis-aconitate <-> trans-aconitate  (cytoplasm)
   Evidence: PMID 11329290

Genes: LSC2, LSC1

Subsystem: C5-branched dibasic acid metabolism